A KEGG organism pathway
Organism: Pseudomonas sp. SXM-1 (Prokaryotes > Bacteria > other Gammaproteobacteria > Pseudomonas)
Genes are placed on KEGG's reference pathway by orthology. The organism may not use every step.
Only part of this genome's gene assignments is listed here.

## Reactions
sn-Glycerol 3-phosphate => 1-Acyl-sn-glycerol 3-phosphate. sn-Glycerol 3-phosphate + Acyl-CoA <=> 1-Acyl-sn-glycerol 3-phosphate + CoA (R00851, EC 2.3.1.15). Catalysed by glycerol-3-phosphate O-acyltransferase: plsB (DCC84_06165).
Acyl phosphate + sn-Glycerol 3-phosphate => 1-Acyl-sn-glycerol 3-phosphate. Acyl phosphate + sn-Glycerol 3-phosphate <=> 1-Acyl-sn-glycerol 3-phosphate + Orthophosphate (R12241, EC 2.3.1.275). Catalysed by acyl phosphate:glycerol-3-phosphate acyltransferase: plsY (DCC84_30960).
Glycerone => Glycerone phosphate. Phosphoenolpyruvate + Glycerone <=> Pyruvate + Glycerone phosphate (R01012, EC 2.7.1.121). Catalysed by phosphoenolpyruvate---glycerone phosphotransferase subunit DhaK: DCC84_14300; phosphoenolpyruvate---glycerone phosphotransferase subunit DhaL: dhaL (DCC84_14295).
Acyl-[acyl-carrier protein] => Acyl phosphate. Acyl-[acyl-carrier protein] + Orthophosphate <=> Acyl phosphate + Acyl-carrier protein (R12240, EC 2.3.1.274). Catalysed by phosphate acyltransferase: plsX (DCC84_25600).

The pathway described above: Glycerolipid metabolism - Pseudomonas sp. SXM-1
KEGG pathway pssx00561
Class: Metabolism > Lipid metabolism
